Pathway: Sulfur metabolism - Rhodococcus aetherivorans PSBB011
KEGG pathway raet00920
Organism: Rhodococcus aetherivorans PSBB011
Projected from a reference pathway through KEGG orthologs, so not all of it need apply to this organism.
Only part of this genome's gene assignments is listed here.
Class: Metabolism > Energy metabolism

Reactions:
- Dimethyl sulfone => Methanesulfonic acid. Dimethyl sulfone + 2 Reduced FMN + 2 Oxygen <=> Methanesulfonic acid + Formaldehyde + 2 FMN + 2 H2O (R10203, EC 1.14.14.35). Catalysed by dimethylsulfone monooxygenase: sfnG (JQ505_04100).
